Oxidative Phosphorylation in an organism or community that the file does not name
Subsystem of bin.7.orig (franciscozorrilla/metaGEM), a genome-scale metabolic model of an organism or community that the file does not name. It holds 10 reactions and 6 genes.
The model file names no subsystems; reactions are grouped by the subsystem or pathway that their identifiers have in BiGG, VMH, KEGG or MetaCyc, so a group may be only a fragment of its pathway.

1. ATP synthase (four protons for one ATP) (periplasm) (ATPS4rpp), EC 3.6.3.14
   ADP [cytosol] + Phosphate [cytosol] + 4 H+ [periplasm] -> ATP [cytosol] + 3 H+ [cytosol] + H2O [cytosol]
   Genes: NODE_6626_length_1197_cov_3_814361

2. Calcium transport via ABC system (CA2abc), EC 3.6.3.8
   ATP [cytosol] + H2O [cytosol] + Calcium [extracellular space] -> ADP [cytosol] + Calcium [cytosol] + H+ [cytosol] + Phosphate [cytosol]

3. Cytochrome oxidase bd (plastocianine-8  2 protons) (periplasm) (CYTBDpp_1)
   0.5 O2 + Plastoquinol -> H2O + Plastoquinone  (periplasm)

4. Cytochrome oxidase bo3 (ubiquinol-8: 4 protons) (periplasm) (CYTBO3_4pp)
   4 H+ [cytosol] + 0.5 O2 [cytosol] + Ubiquinol-8 [cytosol] -> H2O [cytosol] + Ubiquinone-8 [cytosol] + 4 H+ [periplasm]

5. Formate dehydrogenase (quinone-8: 2 protons) (FDH2), EC 1.2.2.1
   Formate [cytosol] + 3 H+ [cytosol] + Ubiquinone-8 [cytosol] -> CO2 [cytosol] + Ubiquinol-8 [cytosol] + 2 H+ [extracellular space]
   Genes: NODE_1234_length_3197_cov_2_884468

6. Hydrogenase (ubiquinone-8: 2 protons) (HYD1)
   2 H+ [cytosol] + H2 [cytosol] + Ubiquinone-8 [cytosol] -> Ubiquinol-8 [cytosol] + 2 H+ [extracellular space]
   Genes: NODE_1896_length_2409_cov_2_316058

7. Hydrogenase (ubiquinone-8: 2 protons) (periplasm) (HYD1pp)
   2 H+ [cytosol] + H2 [cytosol] + Ubiquinone-8 [cytosol] -> Ubiquinol-8 [cytosol] + 2 H+ [periplasm]
   Genes: NODE_1896_length_2409_cov_2_316058

8. Thioredoxin reductase (NADPH) (TRDR), EC 1.8.1.9
   H+ + NADPH + Oxidized thioredoxin -> NADP+ + Reduced thioredoxin  (cytosol)
   Genes: NODE_2025_length_2323_cov_2_369489 or NODE_2074_length_2284_cov_2_309107

9. NADPH Quinone Reductase (Menaquinone-8) (NADPHQR3)
   H+ + Menaquinone 8 + NADPH -> Menaquinol 8 + NADP+  (cytosol)
   Genes: NODE_8121_length_1076_cov_2_584721

10. Trithionate Reductase (TTONR1pp)
   Menaquinol 8 [cytosol] + Trithionate [periplasm] -> 4 H+ [cytosol] + Menaquinone 8 [cytosol] + Sulfite [periplasm] + Thiosulfate [periplasm]